bin39.fa_assembly.RAST.mdl (vicru93/Community-scale-metabolic-modelling-in-AD): Fatty acid biosynthesis
Organism: an organism or community that the file does not name
16 reactions and 6 genes.
The model file names no subsystems; reactions are grouped by the subsystem or pathway that their identifiers have in BiGG, VMH, KEGG or MetaCyc, so a group may be only a fragment of its pathway.

- ATP + H2CO3 + Holo-[carboxylase] -> ADP + Phosphate + H+ + Carboxybiotin-carboxyl-carrier protein in the cytosol. biotin-carboxyl-carrier-protein:carbon-dioxide ligase (ADP-forming) (EC 6.3.4.14), encoded by bin39.fa_assembly.RAST.CDS.2620.
- NADP + R-3-hydroxypalmitoyl-acyl-carrierprotein- <-> NADPH + 3-oxohexadecanoyl-acp in the cytosol. (3R)-3-Hydroxypalmitoyl-[acyl-carrier-protein]:NADP+ oxidoreductase (EC 2.3.1.86, 1.1.1.100, 2.3.1.85), encoded by bin39.fa_assembly.RAST.CDS.1824_mRNA and bin39.fa_assembly.RAST.CDS.1824.
- NADP + D-3-Hydroxydodecanoyl-[acp] <-> NADPH + 3-oxododecanoyl-acp in the cytosol. (3R)-3-Hydroxydodecanoyl-[acyl-carrier-protein]:NADP+ oxidoreductase (EC 2.3.1.86, 1.1.1.100, 2.3.1.85), encoded by bin39.fa_assembly.RAST.CDS.1824_mRNA and bin39.fa_assembly.RAST.CDS.1824.
- NADP + (R)-3-Hydroxydecanoyl-[acyl-carrier protein] <-> NADPH + H+ + 3-oxodecanoyl-acp in the cytosol. (3R)-3-Hydroxydecanoyl-[acyl-carrier-protein]:NADP+ oxidoreductase (EC 2.3.1.86, 1.1.1.100, 2.3.1.85), encoded by bin39.fa_assembly.RAST.CDS.1824_mRNA and bin39.fa_assembly.RAST.CDS.1824.
- NADP + D-3-Hydroxyhexanoyl-[acp] <-> NADPH + 3-Oxohexanoyl-[acp] in the cytosol. (3R)-3-Hydroxyhexanoyl-[acyl-carrier-protein]:NADP+ oxidoreductase (EC 2.3.1.86, 1.1.1.100, 2.3.1.85), encoded by bin39.fa_assembly.RAST.CDS.1824_mRNA and bin39.fa_assembly.RAST.CDS.1824.
- NADP + (R)-3-Hydroxybutanoyl-[acyl-carrier protein] <-> NADPH + Acetoacetyl-ACP in the cytosol. (3R)-3-Hydroxybutanoyl-[acyl-carrier protein]:NADP+ oxidoreductase (EC 2.3.1.86, 1.1.1.100, 2.3.1.85), encoded by bin39.fa_assembly.RAST.CDS.1824_mRNA and bin39.fa_assembly.RAST.CDS.1824.
- NADP + HMA <-> NADPH + 3-oxotetradecanoyl-acp in the cytosol. (3R)-3-Hydroxytetradecanoyl-[acyl-carrier-protein]:NADP+ oxidoreductase (EC 2.3.1.86, 1.1.1.100, 2.3.1.85), encoded by bin39.fa_assembly.RAST.CDS.1824_mRNA and bin39.fa_assembly.RAST.CDS.1824.
- ATP + Acetyl-CoA + H2CO3 -> ADP + Phosphate + H+ + Malonyl-CoA in the cytosol. Acetyl-CoA:carbon-dioxide ligase (ADP-forming) (EC 6.4.1.2), encoded by bin39.fa_assembly.RAST.CDS.539 or bin39.fa_assembly.RAST.CDS.539.
- H+ + Malonyl-CoA + ACP <-> CoA + Malonyl-acyl-carrierprotein- in the cytosol. Malonyl-CoA:[acyl-carrier-protein] S-malonyltransferase (EC 2.3.1.86, 2.3.1.39, 2.3.1.85), encoded by bin39.fa_assembly.RAST.CDS.1926 and bin39.fa_assembly.RAST.CDS.1926_mRNA.
- Decanoyl-ACP + Malonyl-acyl-carrierprotein- -> CO2 + 3-oxododecanoyl-acp + ACP in the cytosol. Decanoyl-[acyl-carrier protein]:malonyl-[acyl-carrier-protein] C-acyltransferase (decarboxylating) (EC 2.3.1.86, 2.3.1.180, 2.3.1.85, 2.3.1.41, 2.3.1.179), no gene assigned.
- Acetyl-CoA + ACP <-> CoA + Acetyl-ACP in the cytosol. acetyl-CoA:[acyl-carrier-protein] S-acetyltransferase (EC 2.3.1.86, 2.3.1.179, 2.3.1.180, 2.3.1.85, 2.3.1.38), encoded by bin39.fa_assembly.RAST.CDS.1926 and bin39.fa_assembly.RAST.CDS.1926_mRNA.
- Malonyl-acyl-carrierprotein- + Acetyl-ACP -> CO2 + Acetoacetyl-ACP + ACP in the cytosol. Acyl-[acyl-carrier-protein]:malonyl-[acyl-carrier-protein] C-acyltransferase (decarboxylating) (EC 2.3.1.86, 2.3.1.180, 2.3.1.85, 2.3.1.41, 2.3.1.179), no gene assigned.
- Dodecanoyl-ACP + Malonyl-acyl-carrierprotein- -> CO2 + 3-oxotetradecanoyl-acp + ACP in the cytosol. dodecanoyl-[acyl-carrier-protein]:malonyl-[acyl-carrier-protein] C-acyltransferase (decarboxylating) (EC 2.3.1.86, 2.3.1.180, 2.3.1.85, 2.3.1.41, 2.3.1.179), no gene assigned.
- NADP + (R)-3-Hydroxyoctanoyl-[acyl-carrier protein] <-> NADPH + H+ + 3-oxooctanoyl-acp in the cytosol. (3R)-3-Hydroxyoctanoyl-[acyl-carrier-protein]:NADP+ oxidoreductase (EC 2.3.1.86, 1.1.1.100, 2.3.1.85), encoded by bin39.fa_assembly.RAST.CDS.1824_mRNA and bin39.fa_assembly.RAST.CDS.1824.
- D-3-Hydroxydodecanoyl-[acp] -> H2O + (2E)-Dodecenoyl-[acp] in the cytosol. (3R)-3-Hydroxybutanoyl-[acyl-carrier-protein] hydro-lyase (EC 2.3.1.86, 2.3.1.85, 4.2.1.61, 4.2.1.58, 4.2.1.59, 4.2.1.60), no gene assigned.
- (2E)-Dodecenoyl-[acp] + NADH + 2 H+ -> NAD + Dodecanoyl-ACP in the cytosol. Dodecanoyl-[acyl-carrier protein]:malonyl-CoA C-acyltransferase(decarboxylating, oxoacyl- and enoyl-reducing) (EC 2.3.1.86, 1.3.1.9), no gene assigned.